P2_A11 (Mvgnu/glyclact): Anaplerotic Reactions
Organism: an organism or community that the file does not name
8 reactions and 11 genes.
The model file names no subsystems; reactions are grouped by the subsystem or pathway that their identifiers have in BiGG, VMH, KEGG or MetaCyc, so a group may be only a fragment of its pathway.

reaction | equation | compartment | EC | gene rule | PMID
Isocitrate lyase | Isocitrate -> Glyoxylate + Succinate | cytosol | 4.1.3.1 | BBACCPMK_03248 | -
Malate synthase | Acetyl-CoA + Glyoxylate + H2O -> Coenzyme A + H+ + L-Malate | cytosol | 2.3.3.9 | BBACCPMK_03247 | -
Malic enzyme (NAD) | L-Malate + Nicotinamide adenine dinucleotide -> CO2 + Nicotinamide adenine dinucleotide - reduced + Pyruvate | cytosol | 1.1.1.38, 1.1.1.39 | BBACCPMK_01053 | -
Malic enzyme (NADP) | L-Malate + Nicotinamide adenine dinucleotide phosphate -> CO2 + Nicotinamide adenine dinucleotide phosphate - reduced + Pyruvate | cytosol | 1.1.1.40 | BBACCPMK_01207 | -
Inorganic diphosphatase | H2O + Diphosphate -> H+ + 2 Phosphate | cytosol | 3.6.1.1 | BBACCPMK_01051 or BBACCPMK_01176 or BBACCPMK_01566 or BBACCPMK_02534 or BBACCPMK_03525 | -
Inorganic triphosphatase | H2O + Inorganic triphosphate -> H+ + Phosphate + Diphosphate | cytosol | 3.6.1.25 | BBACCPMK_01176 or BBACCPMK_01566 or BBACCPMK_02534 | -
Phosphoenolpyruvate carboxylase | CO2 + H2O + Phosphoenolpyruvate -> H+ + Oxaloacetate + Phosphate | cytosol | 4.1.1.31 | BBACCPMK_02790 | -
Phosphoenolpyruvate carboxykinase | ATP + Oxaloacetate -> ADP + CO2 + Phosphoenolpyruvate | cytosol | 4.1.1.49 | BBACCPMK_00868 | -